EMBL GEMs Bacteroides plebeius DSM 17135: Central Metabolism
Organism: Bacteroides plebeius DSM 17135
3 reactions and 4 genes.
The model file names no subsystems; reactions are grouped by the subsystem or pathway that their identifiers have in BiGG, VMH, KEGG or MetaCyc, so a group may be only a fragment of its pathway.

1. Fumarate reductase / succinate dehydrogenase (irreversible) (periplasmic, membrane potential dissipating)
   Menaquinone 8 [cytosol] + Succinate [cytosol] + 2 H+ [periplasm] => Fumarate [cytosol] + 2 H+ [cytosol] + Menaquinol 8 [cytosol]
   Genes: BACPLE_RS05060 [WP_007559479_1] and BACPLE_RS05065 [WP_007559481_1] and BACPLE_RS05070 [WP_007559482_1]

2. Isobutyryl-CoA mutase, EC 5.4.99.13
   Butanoyl-CoA <=> Isobutyryl-CoA  (cytosol)

3. Pyruvate,phosphate dikinase., EC 2.7.9.1
   ATP + Phosphate + Pyruvate => AMP + H+ + Phosphoenolpyruvate + Diphosphate  (cytosol)
   Genes: ppdK [WP_007558829_1]

Genes: BACPLE_RS05060, BACPLE_RS05065, BACPLE_RS05070, ppdK